Sulfur relay system - Chlamydia trachomatis E/SotonE8
KEGG pathway ctrs04122
Organism: Chlamydia trachomatis E/SotonE8 (Prokaryotes > Bacteria > Chlamydiota > Chlamydia)
Derived from the reference map by orthology, which does not show that the pathway is active here.
Class: Genetic Information Processing > Folding, sorting and degradation

Ubiquitin and ubiquitin-like proteins (Ubls) are signalling messengers that control many cellular functions, such as cell proliferation, apoptosis, and DNA repair. It is suggested that Ub-protein modification evolved from prokaryotic sulfurtransfer systems. Molybdenum cofactor (Moco) and thiamin are sulfur-containing cofactors whose biosynthesis includes a key sulfur transfer step that uses unique sulfur carrier proteins, MoaD and ThiS. Ubiquitin, MoaD, and ThiS are all structurally related proteins whose C-termini are activated through adenylation by homologous E1-like enzymes. s2T biosynthesis may share similar chemistry with Moco and thiamin synthesis. In Saccharomyces cerevisiae, Urm1 and Uba4 function as part of a ubl protein conjugation system, though they have sequence homology to bacterial sulfur-transfer enzymes and the ability to function in sulfur transfer.

Genes:
SOTONE8_00272: cysteine desulfurase [K04487; EC 2.8.1.7]
SOTONE8_00772: cysteine desulfurase [K04487; EC 2.8.1.7]
SOTONE8_00301: tRNA-specific 2-thiouridylase MnmA [K00566; EC 2.8.1.13]
